A KEGG organism pathway
Organism: Wolbachia endosymbiont strain TRS of Brugia malayi (Prokaryotes > Bacteria > Alphaproteobacteria > Wolbachia)
Derived from the reference map by orthology, which does not show that the pathway is active here.

Reaction sequence 1 (genes listed for only part of it)
(1) Malonyl-[acyl-carrier protein] => Malonyl-[acp] methyl ester. Reaction R09543. No gene is listed for this step.
(2) Malonyl-[acp] methyl ester => 3-Ketoglutaryl-[acp] methyl ester. Malonyl-[acp] methyl ester + Malonyl-[acyl-carrier protein] <=> 3-Ketoglutaryl-[acp] methyl ester + CO2 + Acyl-carrier protein (R10115, EC 2.3.1.179). Catalysed by 3-oxoacyl-[acyl-carrier-protein] synthase II: Wbm0739.
(3) 3-Ketoglutaryl-[acp] methyl ester => 3-Hydroxyglutaryl-[acp] methyl ester. 3-Ketoglutaryl-[acp] methyl ester + NADPH + H+ <=> 3-Hydroxyglutaryl-[acp] methyl ester + NADP+ (R10116, EC 1.1.1.100). Catalysed by 3-oxoacyl-[acyl-carrier protein] reductase: Wbm0310.
(4) 3-Hydroxyglutaryl-[acp] methyl ester => Enoylglutaryl-[acp] methyl ester. 3-Hydroxyglutaryl-[acp] methyl ester <=> Enoylglutaryl-[acp] methyl ester + H2O (R10117, EC 4.2.1.59). Catalysed by 3-hydroxyacyl-[acyl-carrier-protein] dehydratase: Wbm0052.
(5) Enoylglutaryl-[acp] methyl ester => Glutaryl-[acp] methyl ester. Enoylglutaryl-[acp] methyl ester + NADPH + H+ <=> Glutaryl-[acp] methyl ester + NADP+ (R10118, EC 1.3.1.10). Catalysed by enoyl-[acyl-carrier protein] reductase I: Wbm0470.
(6) Glutaryl-[acp] methyl ester => 3-Ketopimeloyl-[acp] methyl ester. Glutaryl-[acp] methyl ester + Malonyl-[acyl-carrier protein] <=> 3-Ketopimeloyl-[acp] methyl ester + CO2 + Acyl-carrier protein (R10119, EC 2.3.1.179). Catalysed by 3-oxoacyl-[acyl-carrier-protein] synthase II: Wbm0739.
(7) 3-Ketopimeloyl-[acp] methyl ester => 3-Hydroxypimeloyl-[acp] methyl ester. 3-Ketopimeloyl-[acp] methyl ester + NADPH + H+ <=> 3-Hydroxypimeloyl-[acp] methyl ester + NADP+ (R10120, EC 1.1.1.100). Catalysed by 3-oxoacyl-[acyl-carrier protein] reductase: Wbm0310.
(8) 3-Hydroxypimeloyl-[acp] methyl ester => Enoylpimeloyl-[acp] methyl ester. 3-Hydroxypimeloyl-[acp] methyl ester <=> Enoylpimeloyl-[acp] methyl ester + H2O (R10121, EC 4.2.1.59). Catalysed by 3-hydroxyacyl-[acyl-carrier-protein] dehydratase: Wbm0052.
(9) Enoylpimeloyl-[acp] methyl ester => Pimeloyl-[acyl-carrier protein] methyl ester. Enoylpimeloyl-[acp] methyl ester + NADPH + H+ <=> Pimeloyl-[acyl-carrier protein] methyl ester + NADP+ (R10122, EC 1.3.1.10). Catalysed by enoyl-[acyl-carrier protein] reductase I: Wbm0470.
(10) Pimeloyl-[acyl-carrier protein] methyl ester => Pimeloyl-[acyl-carrier protein]. Reaction R09725. No gene is listed for this step.

Further reactions
Biotin => Biotinyl-5'-AMP. ATP + Biotin <=> Diphosphate + Biotinyl-5'-AMP (R01074, EC 6.3.4.15). Catalysed by BirA family transcriptional regulator, biotin operon repressor / biotin---[acetyl-CoA-carboxylase] ligase: Wbm0620.
Biotinyl-5'-AMP => Holo-[carboxylase]. Biotinyl-5'-AMP + Apo-[carboxylase] <=> AMP + Holo-[carboxylase] (R05145, EC 6.3.4.15). Catalysed by BirA family transcriptional regulator, biotin operon repressor / biotin---[acetyl-CoA-carboxylase] ligase: Wbm0620.

This pathway is Biotin metabolism - Wolbachia endosymbiont strain TRS of Brugia malayi.
KEGG pathway wbm00780
Class: Metabolism > Metabolism of cofactors and vitamins

Biotin (vitamin H or vitamin B7) is the essential cofactor of biotin-dependent carboxylases, such as pyruvate carboxylase and acetyl-CoA carboxylase. Mammals cannot synthesize biotin, while in bacteria, fungi, and plants it is synthesized from pimelate thioester through different pathways. In E. coli and many organisms, pimelate thioester is derived from malonyl-ACP. The pathway starts with the methylation to malonyl-ACP methyl ester, followed by the fatty acid chain elongation cycle to form pimeloyl-ACP methyl ester, which is then demethylated to form pimeloyl-ACP. Pimeloyl-ACP is converted to biotin through the final four steps in the biotin bicyclic ring assembly, which are conserved among biotin-producing organisms. In B. subtilis, biotin is derived from pimeloyl-ACP formed by oxidative cleavage of long-chain acyl-ACPs. Some bacteria synthesize biotin from pimeloyl-CoA derived from pimelate. Biotin is covalently attached to biotin-dependent carboxylase by biotin protein ligase, also known as holocarboxylase synthase in mammals, to form an active holocarboxylase. After degradation of the biotinylated carboxylase into biocytin, it is further degraded by biotinidase to release free biotin, which is recycled in holocarboxylase synthesis. Biotin is catabolized by beta-oxidation of the valeric acid side chain or oxidation of sulfur in the heterocyclic ring.
